One subsystem of AGORA2 Bacillus cereus VD102, a genome-scale metabolic model of Bacillus cereus VD102, version 2.01: 41 reactions and 52 genes.

reaction | equation | compartment | EC | gene rule | PMID
alcophosphamide:NAD+ oxidoreductase | Aldophosphamide + H+ + NADH <=> Alcophosphamide + NAD+ | cytosol | - | WP_000645255.1 or IIK_RS11350 or WP_000546060.1 or WP_000437243.1 or IIK_RS09175 or IIK_RS20175 or WP_000644543.1 or IIK_RS02910 or WP_001158499.1 or IIK_RS12995 | -
2-carboxybenzaldehyde dehydrogenase | H2O + NAD+ + o-Formylbenzoic acid <=> 2 H+ + NADH + Phthalate | cytosol | - | IIK_RS05955 or WP_001290626.1 or IIK_RS12250 or WP_000414848.1 | -
Cyclohexylamine:oxygen oxidoreductase (deaminating) | Cyclohexylamine + H2O + O2 => Cyclohexanone + Hydrogen peroxide + Ammonium | cytosol | - | IIK_RS02545 or WP_001138560.1 | -
cyclohexane-1,2-dione acylhydrolase (decyclizing) | 6-Oxohexanoate + H+ <=> Cyclohexan-1,2-dione + H2O | cytosol | - | WP_000674031.1 or IIK_RS23225 | -
Acetyl-CoA:chloramphenicol O3-acetyltransferase | Acetyl-CoA + Chloramphenicol <=> Chloramphenicol 3-acetate + CoA | cytosol | - | IIK_RS00935 or WP_001167607.1 | -
cis-3-Chloro-2-propene-1-ol:NAD+ oxidoreductase | cis-3-Chloro-2-propene-1-ol + NAD+ <=> cis-3-Chloroallyl aldehyde + H+ + NADH | cytosol | - | IIK_RS12995 or IIK_RS02910 or WP_001158499.1 or WP_000546060.1 or IIK_RS09175 or WP_000437243.1 or IIK_RS20175 or WP_000644543.1 or WP_000645255.1 or IIK_RS11350 | -
Cyromazine hydrolase | Cyclopropylmelamine + H2O + H+ <=> N-Cyclopropylammeline + Ammonium | cytosol | - | IIK_RS03125 | -
N-Cyclopropylammeline Hydrolase | N-Cyclopropylammeline + H2O + H+ <=> N-Cyclopropylammelide + Ammonium | cytosol | - | IIK_RS03125 | -
N-Cyclopropylammelide Hydrolase | N-Cyclopropylammelide + H2O + H+ <=> Cyanuric acid + Cyclopropylamine | cytosol | - | IIK_RS03125 | -
Cephalosporin-C acetylhdrolase | Cephalosporin C + H2O <=> Acetate + Deacetylcephalosporin C + H+ | cytosol | - | WP_000759145.1 | -
Malonyl-CoA:3,4-dichloroaniline N-malonyltransferase | 3,4-Dichloroaniline + Malonyl-CoA <=> N-(3,4-Dichlorophenyl)-malonamate + CoA | cytosol | - | IIK_RS07490 | -
Dichloromethane chloride-lyase (chloride-hydrolysing) | Dichloromethane + H2O <=> 2 Hydrochloric Acid + formaldehyde | cytosol | - | IIK_RS18160 | -
formaldehyde:NAD+ oxidoreductase (mycothiol-formylating) | formaldehyde + Mycothiol + NAD+ <=> H+ + NADH + S-Formylmycothiol | cytosol | - | IIK_RS12250 or WP_000414848.1 or WP_001290626.1 or IIK_RS05955 | -
5,6-dihydro-5-fluorouracil amidohydrolase | 5,6-Dihydro-5-fluorouracil + H2O <=> alpha-Fluoro-beta-ureidopropionic acid + H+ | cytosol | - | IIK_RS07700 or IIK_RS15530 or IIK_RS13150 | -
5-deoxy-5-fluorocytidine aminohydrolase | 5-Deoxy-5-fluorocytidine + H2O + H+ <=> 5-Deoxy-5-fluorouridine + Ammonium | cytosol | - | IIK_RS03860 | -
S-adenosyl-L-methionine:erythromycin-D 3-O-methyltransferase | S-Adenosyl-L-homocysteine + Erythromycin B + H+ <=> S-Adenosyl-L-methionine + Erythromycin D | cytosol | - | IIK_RS18110 or WP_000428847.1 | -
S-adenosyl-L-methionine:erythromycin-C 3-O-methyltransferase | S-Adenosyl-L-homocysteine + Erythromycin A + H+ <=> S-Adenosyl-L-methionine + Erythromycin C | cytosol | - | WP_000428847.1 or IIK_RS18110 | -
ATP:5-fluorodeoxyuridine 5-phosphotransferase | 5-Fluorodeoxyuridine + ATP <=> 5-Fluorodeoxyuridine monophosphate + ADP | cytosol | - | WP_000380525.1 | -
5-fluorouridine monophosphate:diphosphate phospho-alpha-D-ribosyl-transferase | 5-Fluorouracil + H+ + 5-Phospho-alpha-D-ribose 1-diphosphate <=> 5-Fluorouridine monophosphate + Diphosphate | cytosol | - | IIK_RS22875 or WP_000879021.1 | -
ATP:guanidinoethyyl-methyl-phosphate phosphotransferase | ATP + Guanidinoethyl methyl phosphate <=> ADP + H+ + N-Phosphoguanidinoethyl methyl phosphate | cytosol | - | IIK_RS04965 | -
2-hydroxybiphenyl-2-sulfinate sulfohydrolase | H2O + 2-(2-Hydroxyphenyl)benzenesulfinate <=> 2-Hydroxybiphenyl + H+ + Sulfite | cytosol | - | IIK_RS04850 or WP_001044728.1 or WP_000415194.1 | -
Trichloroethanol:NAD+ Oxidoreductase | Chloral Hydrate + H+ + NADH => Trichloroethanol + H2O + NAD+ | cytosol | 1.1.1.1 | IIK_RS11350 or WP_000645255.1 or WP_000437243.1 or IIK_RS20175 or IIK_RS09175 or WP_000644543.1 or WP_000546060.1 or IIK_RS02910 or WP_001158499.1 or IIK_RS12995 | -
4-Hydroxymethylsalicylaldehyde: NAD+ Oxidoreductase | 2-Hydroxy-4-hydroxymethyl-benzaldehyde + H2O + NAD+ <=> 4-Hydroxymethylsalicylate + 2 H+ + NADH | cytosol | - | WP_000414848.1 or IIK_RS12250 or WP_001290626.1 or IIK_RS05955 | -
1-Hydroxy-2-naphthaldehyde: NAD+ Oxidoreductase | 1-Hydroxy-2-naphthaldehyde + H2O + NAD+ <=> 1-Hydroxy-2-naphthoate + 2 H+ + NADH | cytosol | - | IIK_RS05955 or WP_001290626.1 or WP_000414848.1 or IIK_RS12250 | -
4-hydroxy-5-phenyltetrahydro-1,3-oxazin-2-one:NAD+ oxidoreductase | 4-Hydroxy-5-phenyltetrahydro-1,3-oxazin-2-one + NAD+ <=> 5-Phenyl-1,3-oxazinane-2,4-dione + H+ + NADH | cytosol | - | IIK_RS11350 or WP_000645255.1 or WP_000644543.1 or IIK_RS20175 or WP_000437243.1 or IIK_RS09175 or WP_000546060.1 or WP_001158499.1 or IIK_RS02910 or IIK_RS12995 | -
Isopenicillin N epimerase?è | Isopenicillin N <=> Penicillin N | cytosol | - | WP_001025547.1 or WP_000868757.1 | -
ATP:kanamycin 3-O-phosphotransferase | ATP + Kanamycin A <=> ADP + Kanamycin 3-phosphate | cytosol | - | WP_001224478.1 | -
ATP:5-methyldeoxycytidine-5-phosphate phosphotransferase | ATP + Deoxy-5-methylcytidylate <=> 5-Methyldeoxycytidine diphosphate + ADP | cytosol | - | WP_000042663.1 or WP_001248049.1 | -
3-Methylsalicylaldehyde: NAD+ Oxidoreductase | H2O + 2-Hydroxy-3-methylbenzaldehyde + NAD+ <=> 3-Methylsalicylate + 2 H+ + NADH | cytosol | - | WP_000414848.1 or IIK_RS12250 or WP_001290626.1 or IIK_RS05955 | -
6-mercaptopurin:oxygen oxidoreductase | Thiopurine + 2 H2O + 2 O2 => 6-Thiourate + 2 Hydrogen peroxide | cytosol | - | WP_000939608.1 | -
1-Naphthaldehyde: NAD+ Oxidoreductase | 1-Naphthaldehyde + H2O + NAD+ <=> alpha-Naphthoic acid + 2 H+ + NADH | cytosol | - | IIK_RS05955 or WP_001290626.1 or WP_000414848.1 or IIK_RS12250 | -
2-Naphthaldehyde: NAD+ Oxidoreductase | 2-Naphthaldehyde + H2O + NAD+ <=> beta-Naphthoic acid + 2 H+ + NADH | cytosol | - | IIK_RS05955 or WP_001290626.1 or IIK_RS12250 or WP_000414848.1 | -
Penicillin hydrolase | H2O + Penicillin <=> H+ + Penicilloic acid | cytosol | - | IIK_RS07700 or IIK_RS15530 or IIK_RS13150 | -
Penicillin G Hydrolase | H2O + Penicillin G => Benzylpenicilloic acid + H+ | cytosol | - | IIK_RS07700 or IIK_RS13150 or IIK_RS15530 | -
Paraoxon Hydrolase | H2O + Paraoxon <=> 4-nitrophenolate + Diethylphosphoric acid + H+ | cytosol | - | IIK_RS17505 or WP_000687359.1 | -
Parathion Hydrolase | H2O + Parathion <=> 4-nitrophenolate + Diethylthiophosphoric acid + H+ | cytosol | - | WP_000687359.1 or IIK_RS17505 | -
2-phenyl-1,3-propanediol monocarbamate:NAD+ oxidoreductase | 2-Phenyl-1,3-propanediol monocarbamate + NAD+ <=> 3-Carbamoyl-2-phenylpropionaldehyde + H+ + NADH | cytosol | - | IIK_RS12995 or WP_001158499.1 or IIK_RS02910 or WP_000546060.1 or WP_000644543.1 or IIK_RS20175 or WP_000437243.1 or IIK_RS09175 or WP_000645255.1 or IIK_RS11350 | -
ATP:streptomycin 6-phosphotransferase | ATP + Streptomycin <=> ADP + Streptomycin 6-phosphate | cytosol | - | IIK_RS24380 or IIK_RS24375 | -
trans-3-Chloro-2-propene-1-ol:NAD+ oxidoreductase | NAD+ + trans-3-Chloro-2-propene-1-ol <=> H+ + NADH + trans-3-Chloroallyl aldehyde | cytosol | - | WP_001158499.1 or IIK_RS02910 or IIK_RS12995 or WP_000645255.1 or IIK_RS11350 or WP_000644543.1 or WP_000437243.1 or IIK_RS09175 or IIK_RS20175 or WP_000546060.1 | -
6-thioinosine 5-monophosphate:NAD+ oxidoreductase | 6-Thioinosine 5-monophosphate + H2O + NAD+ <=> 6-Thioxanthine 5-monophosphate + H+ + NADH | cytosol | - | WP_000264079.1 | -
ATP:viomycin O-phosphotransferase | ATP + Viomycin <=> ADP + H+ + O-Phosphoviomycin | cytosol | - | WP_000085792.1 or WP_000977677.1 or WP_000715482.1 or IIK_RS03250 | -

Genes: WP_000645255.1, IIK_RS11350, WP_000546060.1, WP_000437243.1, IIK_RS09175, IIK_RS20175, WP_000644543.1, IIK_RS02910, WP_001158499.1, IIK_RS12995, IIK_RS05955, WP_001290626.1, IIK_RS12250, WP_000414848.1, IIK_RS02545, WP_001138560.1, WP_000674031.1, IIK_RS23225, IIK_RS00935, WP_001167607.1, IIK_RS03125, WP_000759145.1, IIK_RS07490, IIK_RS18160, IIK_RS07700, IIK_RS15530, IIK_RS13150, IIK_RS03860, IIK_RS18110, WP_000428847.1, WP_000380525.1, IIK_RS22875, WP_000879021.1, IIK_RS04965, IIK_RS04850, WP_001044728.1, WP_000415194.1, WP_001025547.1, WP_000868757.1, WP_001224478.1, WP_000042663.1, WP_001248049.1, WP_000939608.1, IIK_RS17505, WP_000687359.1, IIK_RS24380, IIK_RS24375, WP_000264079.1, WP_000085792.1, WP_000977677.1, WP_000715482.1, IIK_RS03250

Subsystem: Xenobiotics metabolism